cyanide detoxification I in Acutalibacter muris
Subsystem of KB18 (AGStecher/OMM12-Resource), a genome-scale metabolic model of Acutalibacter muris. It holds 3 reactions.

reaction | equation | compartment | EC | gene rule | PMID
Cysteine hydrogen-sulfide-lyase (adding HCN) | HCN + Cysteine <=> H+ + H2S + L-3-Cyanoalanine | cytosol | 4.4.1.9 | - | -
L-cysteine hydrogen-sulfide-lyase (adding HCN) | L-Cysteine + HCN => H+ + H2S + L-3-Cyanoalanine | cytosol | 4.4.1.9 | - | -
Cysteine hydrogen-sulfide-lyase (adding HCN) | HCN + D-Cysteine => H+ + H2S + L-3-Cyanoalanine | cytosol | 4.4.1.9 | - | -